One subsystem of lane121s003968_megahit (franciscozorrilla/soil_auxo), a genome-scale metabolic model of an organism or community that the file does not name: 32 reactions and 16 genes.
The model file names no subsystems; reactions are grouped by the subsystem or pathway that their identifiers have in BiGG, VMH, KEGG or MetaCyc, so a group may be only a fragment of its pathway.

1. Acetyl-CoA acyltransferase (hexadecanoyl-CoA), (r)
   3-Oxooctadecanoyl-CoA + CoA <-> Acetyl-CoA + Palmitoyl-CoA (n-C16:0CoA)  (cytosol)
   Genes: k141_172_flag_0_multi_280_9733_len_876979_260
   Rhea 35279, 35280; MetaNetX MNXR95204

2. Acetyl-CoA C-acetyltransferase, EC 2.3.1.9
   2 Acetyl-CoA <-> Acetoacetyl-CoA + CoA  (cytosol)
   Genes: k141_146_flag_0_multi_290_9836_len_423401_241 or k141_172_flag_0_multi_280_9733_len_876979_260
   Rhea 21036, 21037; KEGG R00238; MetaNetX MNXR95194

3. 3-hydroxyacyl-CoA dehydrogenase (acetoacetyl-CoA), EC 1.1.1.35
   Acetoacetyl-CoA + H+ + NADH <-> (S)-3-Hydroxybutanoyl-CoA + NAD+  (cytosol)
   Genes: k141_186_flag_0_multi_248_6246_len_680898_115
   Rhea 30799, 30800; KEGG R01975; MetaNetX MNXR100541

4. 3-hydroxyacyl-CoA dehydratase (3-hydroxybutanoyl-CoA), EC 4.2.1.150, 4.2.1.17, 4.2.1.55
   (S)-3-Hydroxybutanoyl-CoA <-> Crotonoyl-CoA + H2O  (cytosol)
   Genes: k141_127_flag_0_multi_263_8992_len_62746_40 or k141_186_flag_0_multi_248_6246_len_680898_116
   Rhea 26558, 26559; KEGG R03026; MetaNetX MNXR97883

5. Acetyl-CoA C-acyltransferase (butanoyl-CoA) (r), EC 2.3.1.16, 2.3.1.9
   Acetyl-CoA + Butanoyl-CoA <-> 3-Oxohexanoyl-CoA + CoA  (cytosol)
   Genes: k141_172_flag_0_multi_280_9733_len_876979_260 or k141_189_flag_1_multi_289_9910_len_386611_299
   Rhea 31111, 31112; KEGG R01177; MetaNetX MNXR95196

6. 3-hydroxyacyl-CoA dehydrogenase (3-oxohexanoyl-CoA), EC 1.1.1.211, 1.1.1.35
   3-Oxohexanoyl-CoA + H+ + NADH <-> (S)-3-Hydroxyhexanoyl-CoA + NAD+  (cytosol)
   Genes: k141_186_flag_0_multi_248_6246_len_680898_115 or k141_189_flag_1_multi_289_9910_len_386611_298
   Rhea 31143, 31144; KEGG R04748; MetaNetX MNXR100543

7. 3-hydroxyacyl-CoA dehydratase (3-hydroxyhexanoyl-CoA), EC 4.2.1.17, 4.2.1.74
   (S)-3-Hydroxyhexanoyl-CoA <-> H2O + Trans-Hex-2-enoyl-CoA  (cytosol)
   Genes: k141_127_flag_0_multi_263_8992_len_62746_40 or k141_186_flag_0_multi_248_6246_len_680898_116 or k141_186_flag_0_multi_248_6246_len_680898_594 or k141_189_flag_1_multi_289_9910_len_386611_5
   Rhea 30547, 30548; KEGG R04749; MetaNetX MNXR97886

8. Acetyl-CoA C-acyltransferase (hexanoyl-CoA) (r), EC 2.3.1.9
   Acetyl-CoA + Hexanoyl-CoA (n-C6:0CoA) <-> 3-Oxooctanoyl-CoA + CoA  (cytosol)
   Genes: k141_172_flag_0_multi_280_9733_len_876979_260 or k141_189_flag_1_multi_289_9910_len_386611_299
   MetaNetX MNXR95197

9. 3-hydroxyacyl-CoA dehydrogenase (3-oxooctanoyl-CoA), EC 1.1.1.211, 1.1.1.35
   3-Oxooctanoyl-CoA + H+ + NADH <-> (S)-3-Hydroxyoctanoyl-CoA + NAD+  (cytosol)
   Genes: k141_186_flag_0_multi_248_6246_len_680898_115 or k141_189_flag_1_multi_289_9910_len_386611_298
   Rhea 31195, 31196; KEGG R04745; MetaNetX MNXR100544

10. 3-hydroxyacyl-CoA dehydratase (3-hydroxyoctanoyl-CoA), EC 4.2.1.17, 4.2.1.74
   (S)-3-Hydroxyoctanoyl-CoA <-> H2O + Trans-Oct-2-enoyl-CoA  (cytosol)
   Genes: k141_127_flag_0_multi_263_8992_len_62746_40 or k141_186_flag_0_multi_248_6246_len_680898_116 or k141_186_flag_0_multi_248_6246_len_680898_594 or k141_189_flag_1_multi_289_9910_len_386611_5
   Rhea 31199, 31200; KEGG R04746; MetaNetX MNXR97888

11. Acetyl-CoA C-acyltransferase (octanoyl-CoA) (r), EC 2.3.1.16, 2.3.1.9
   Acetyl-CoA + Octanoyl-CoA (n-C8:0CoA) <-> 3-Oxodecanoyl-CoA + CoA  (cytosol)
   Genes: k141_172_flag_0_multi_280_9733_len_876979_260 or k141_189_flag_1_multi_289_9910_len_386611_299
   Rhea 31087, 31088; KEGG R03778; MetaNetX MNXR95198

12. 3-hydroxyacyl-CoA dehydrogenase (3-oxodecanoyl-CoA), EC 1.1.1.211, 1.1.1.35
   3-Oxodecanoyl-CoA + H+ + NADH <-> (S)-3-Hydroxydecanoyl-CoA + NAD+  (cytosol)
   Genes: k141_186_flag_0_multi_248_6246_len_680898_115 or k141_189_flag_1_multi_289_9910_len_386611_298
   Rhea 31187, 31188; KEGG R04743; MetaNetX MNXR100545

13. 3-hydroxyacyl-CoA dehydratase (3-hydroxydecanoyl-CoA), EC 4.2.1.17, 4.2.1.74
   (S)-3-Hydroxydecanoyl-CoA <-> Trans-Dec-2-enoyl-CoA + H2O  (cytosol)
   Genes: k141_127_flag_0_multi_263_8992_len_62746_40 or k141_186_flag_0_multi_248_6246_len_680898_116 or k141_186_flag_0_multi_248_6246_len_680898_594 or k141_189_flag_1_multi_289_9910_len_386611_5
   Rhea 31191, 31192; KEGG R04744; MetaNetX MNXR97889

14. Acetyl-CoA C-acyltransferase (decanoyl-CoA) (r), EC 2.3.1.9
   Acetyl-CoA + Decanoyl-CoA (n-C10:0CoA) <-> 3-Oxododecanoyl-CoA + CoA  (cytosol)
   Genes: k141_172_flag_0_multi_280_9733_len_876979_260
   MetaNetX MNXR95199

15. 3-hydroxyacyl-CoA dehydrogenase (3-oxododecanoyl-CoA), EC 1.1.1.211, 1.1.1.35
   3-Oxododecanoyl-CoA + H+ + NADH <-> (S)-3-Hydroxydodecanoyl-CoA + NAD+  (cytosol)
   Genes: k141_186_flag_0_multi_248_6246_len_680898_115 or k141_189_flag_1_multi_289_9910_len_386611_298
   Rhea 31179, 31180; KEGG R04741; MetaNetX MNXR100546

16. 3-hydroxyacyl-CoA dehydratase (3-hydroxydodecanoyl-CoA), EC 4.2.1.17, 4.2.1.74
   (S)-3-Hydroxydodecanoyl-CoA <-> Trans-Dodec-2-enoyl-CoA + H2O  (cytosol)
   Genes: k141_127_flag_0_multi_263_8992_len_62746_40 or k141_186_flag_0_multi_248_6246_len_680898_116
   Rhea 31075, 31076; KEGG R04170; MetaNetX MNXR97890

17. Acetyl-CoA C-acyltransferase (dodecanoyl-CoA) (r), EC 2.3.1.16, 2.3.1.9
   Acetyl-CoA + Dodecanoyl-CoA (n-C12:0CoA) <-> 3-Oxotetradecanoyl-CoA + CoA  (cytosol)
   Genes: k141_172_flag_0_multi_280_9733_len_876979_260
   Rhea 31091, 31092; KEGG R03858; MetaNetX MNXR95201

18. 3-hydroxyacyl-CoA dehydrogenase (3-oxotetradecanoyl-CoA), EC 1.1.1.211, 1.1.1.35
   3-Oxotetradecanoyl-CoA + H+ + NADH <-> (S)-3-Hydroxytetradecanoyl-CoA + NAD+  (cytosol)
   Genes: k141_186_flag_0_multi_248_6246_len_680898_115 or k141_189_flag_1_multi_289_9910_len_386611_298
   Rhea 31167, 31168; KEGG R04739; MetaNetX MNXR100547

19. 3-hydroxyacyl-CoA dehydratase (3-hydroxytetradecanoyl-CoA), EC 4.2.1.17, 4.2.1.74
   (S)-3-Hydroxytetradecanoyl-CoA <-> H2O + Trans-Tetradec-2-enoyl-CoA  (cytosol)
   Genes: k141_127_flag_0_multi_263_8992_len_62746_40 or k141_186_flag_0_multi_248_6246_len_680898_116 or k141_186_flag_0_multi_248_6246_len_680898_594 or k141_189_flag_1_multi_289_9910_len_386611_5
   Rhea 31171, 31172; KEGG R04740; MetaNetX MNXR97891

20. 3-cis-2-trans-enoyl-CoA isomerase, EC 5.3.3.8
   Tetradecenoyl-CoA (n-C14:1CoA) <-> Trans-Tetradec-2-enoyl-CoA  (cytosol)
   Genes: k141_127_flag_0_multi_263_8992_len_62746_40 or k141_186_flag_0_multi_248_6246_len_680898_116
   MetaNetX MNXR96940

21. Acetyl-CoA C-acyltransferase (tetradecanoyl-CoA) (r), EC 2.3.1.155, 2.3.1.16, 2.3.1.9
   Acetyl-CoA + Tetradecanoyl-CoA (n-C14:0CoA) <-> 3-Oxohexadecanoyl-CoA + CoA  (cytosol)
   Genes: k141_172_flag_0_multi_280_9733_len_876979_260 or k141_189_flag_1_multi_289_9910_len_386611_299
   Rhea 18161, 18162; KEGG R03991; MetaNetX MNXR95203

22. 3-hydroxyacyl-CoA dehydrogenase (3-oxohexadecanoyl-CoA), EC 1.1.1.211, 1.1.1.35
   3-Oxohexadecanoyl-CoA + H+ + NADH <-> (S)-3-Hydroxyhexadecanoyl-CoA + NAD+  (cytosol)
   Genes: k141_186_flag_0_multi_248_6246_len_680898_115 or k141_189_flag_1_multi_289_9910_len_386611_298
   Rhea 31159, 31160; KEGG R04737; MetaNetX MNXR100548

23. 3-hydroxyacyl-CoA dehydratase (3-hydroxyhexadecanoyl-CoA), EC 4.2.1.17, 4.2.1.74
   (S)-3-Hydroxyhexadecanoyl-CoA <-> H2O + Trans-Hexadec-2-enoyl-CoA  (cytosol)
   Genes: k141_127_flag_0_multi_263_8992_len_62746_40 or k141_186_flag_0_multi_248_6246_len_680898_116 or k141_186_flag_0_multi_248_6246_len_680898_594 or k141_189_flag_1_multi_289_9910_len_386611_5
   Rhea 31163, 31164; KEGG R04738; MetaNetX MNXR97892

24. 3-cis-2-trans-enoyl-CoA isomerase, EC 5.3.3.8
   Hexadecenoyl-CoA (n-C16:1CoA) <-> Trans-Hexadec-2-enoyl-CoA  (cytosol)
   Genes: k141_127_flag_0_multi_263_8992_len_62746_40 or k141_186_flag_0_multi_248_6246_len_680898_116
   MetaNetX MNXR96941

25. Acetyl-CoA carboxylase, EC 6.4.1.2
   Acetyl-CoA + ATP + Bicarbonate -> ADP + H+ + Malonyl CoA + Phosphate  (cytosol)
   Genes: k141_186_flag_0_multi_248_6246_len_680898_597 or (k141_111_flag_1_multi_291_7251_len_424469_77 and k141_111_flag_1_multi_291_7251_len_424469_78 and k141_114_flag_0_multi_271_9910_len_363351_14 and k141_172_flag_0_multi_280_9733_len_876979_97 and k141_172_flag_0_multi_280_9733_len_876979_98)
   Rhea 11308, 11309; KEGG R00742; MetaNetX MNXR95219

26. Malonyl-CoA-ACP transacylase, EC 2.3.1.-, 2.3.1.0, 2.3.1.39, 2.3.1.85, 2.3.1.86
   Acyl carrier protein + Malonyl CoA <-> CoA + Malonyl-[acyl-carrier protein]  (cytosol)
   Genes: k141_172_flag_0_multi_280_9733_len_876979_503
   KEGG R01626; MetaNetX MNXR101421

27. Acetyl-CoA C-acyltransferase (3-oxovaleryl-CoA)
   Acetyl-CoA + Propanoyl-CoA <-> 3-Ocopentanoyl-CoA + CoA  (cytosol)
   Genes: k141_172_flag_0_multi_280_9733_len_876979_260
   MetaNetX MNXR105195

28. 3-hydroxyacyl-CoA dehydrogenase (3-hydroxyacyl-CoA dehydrogenase (3-oxovaleryl-CoA))
   3-Ocopentanoyl-CoA + H+ + NADH <-> 3-Hydroxypentoyl-CoA + NAD+  (cytosol)
   Genes: k141_186_flag_0_multi_248_6246_len_680898_115
   MetaNetX MNXR100745

29. 3-hydroxyacyl-CoA dehydratase (3-hydroxypentanoyl-CoA)
   3-Hydroxypentoyl-CoA <-> H2O + Pent-2-enoyl-CoA  (cytosol)
   Genes: k141_127_flag_0_multi_263_8992_len_62746_40 or k141_186_flag_0_multi_248_6246_len_680898_116
   MetaNetX MNXR105198

30. 3-cis-2-trans-enoyl-CoA isomerase, EC 5.3.3.8
   Octadecenoyl-CoA (n-C18:1CoA) <-> Trans-Octadec-2-enoyl-CoA  (cytosol)
   Genes: k141_127_flag_0_multi_263_8992_len_62746_40 or k141_186_flag_0_multi_248_6246_len_680898_116
   MetaNetX MNXR96942

31. 3-hydroxyacyl-CoA dehydratase (3-hydroxyoctadecanoyl-CoA), EC 4.2.1.134, 4.2.1.17
   (S)-3-Hydroxyoctadecanoyl-CoA <-> H2O + Trans-Octadec-2-enoyl-CoA  (cytosol)
   Genes: k141_127_flag_0_multi_263_8992_len_62746_40 or k141_186_flag_0_multi_248_6246_len_680898_116
   MetaNetX MNXR97893

32. 3-hydroxyacyl-CoA dehydrogenase (3-oxooctadecanoyl-CoA), peroxisomal, EC 1.1.1.35
   3-Oxooctadecanoyl-CoA + H+ + NADH <-> (S)-3-Hydroxyoctadecanoyl-CoA + NAD+  (cytosol)
   Genes: k141_186_flag_0_multi_248_6246_len_680898_115
   MetaNetX MNXR100549

Subsystem: Membrane Lipid Metabolism